One subsystem of 1947196.0 (lanl/friendlyNets), a genome-scale metabolic model of Prevotella sp. UBA6836: 12 reactions and 9 genes.
The model file names no subsystems; reactions are grouped by the subsystem or pathway that their identifiers have in BiGG, VMH, KEGG or MetaCyc, so a group may be only a fragment of its pathway.

reaction | equation | compartment | EC | gene rule | PMID
acetyl-CoA:3-methyl-2-oxobutanoate C-acetyltransferase (thioester-hydrolysing, carboxymethyl-forming) | H2O + Acetyl-CoA + 3-Methyl-2-oxobutanoate => 2-Isopropylmalate + CoA + H+ | cytosol | 2.3.3.13, 4.1.3.12 | MCX4294060.1 | -
2-Isopropylmalate hydro-lyase | 2-Isopropylmalate <=> H2O + 2-Isopropylmaleate | cytosol | 4.2.1.33 | MCX4294058.1 or (MCX4294058.1 and MCX4294059.1) or MCX4294059.1 | -
3-Isopropylmalate hydro-lyase | 3-Isopropylmalate <=> 2-Isopropylmaleate + H2O | cytosol | 4.2.1.33 | MCX4294058.1 or (MCX4294058.1 and MCX4294059.1) or MCX4294059.1 | -
3-Isopropylmalate:NAD+ oxidoreductase | NAD + 3-Isopropylmalate <=> 2-isopropyl-3-oxosuccinate + NADH + H+ | cytosol | 1.1.1.85 | MCX4294056.1 | -
2-Oxo-4-methyl-3-carboxypentanoate decarboxylation | H+ + 2-isopropyl-3-oxosuccinate => CO2 + 4MOP | cytosol | - | - | -
(2R,3S)-3-methylmalate:NAD+ oxidoreductase | NADH + CO2 + 2-Oxobutyrate <=> D-erythro-3-Methylmalate + NAD | cytosol | 1.1.1.85 | MCX4294056.1 | -
(R)-2,3-Dihydroxy-3-methylbutanoate:NADP+ oxidoreductase (isomerizing) | NADP + 2,3-Dihydroxy-isovalerate <=> 2-Oxo-3-hydroxyisovalerate + NADPH + H+ | cytosol | 1.1.1.86 | MCX4292619.1 | -
rxn05109 | H2O + Pyruvate + Acetyl-CoA => D-Citramalate + CoA + H+ | cytosol | 2.3.1.182 | MCX4294057.1 | -
pyruvate:2-oxobutanoate acetaldehydetransferase (decarboxylating) | Pyruvate + H+ + 2-Oxobutyrate => 2-Aceto-2-hydroxybutanoate + CO2 | cytosol | 2.2.1.6 | MCX4292617.1 or MCX4292616.1 | -
(S)-2-Aceto-2-hydroxybutanoate:NADP+ oxidoreductase (isomerizing) | 2-Aceto-2-hydroxybutanoate => (R)-3-Hydroxy-3-methyl-2-oxopentanoate | cytosol | 1.1.1.86, 5.4.99.3 | - | -
(R)-2,3-Dihydroxy-3-methylpentanoate:NADP+ oxidoreductase (isomerizing) | NADPH + H+ + (R)-3-Hydroxy-3-methyl-2-oxopentanoate => NADP + 2,3-Dihydroxy-3-methylvalerate | cytosol | 1.1.1.86 | - | -
(R)-2,3-Dihydroxy-3-methylpentanoate hydro-lyase | 2,3-Dihydroxy-3-methylvalerate => H2O + 3MOP | cytosol | 4.2.1.9 | MCX4292615.1 | -

Subsystem: Valine, leucine and isoleucine biosynthesis